Model Exported from COBRA Toolbox (hongzhonglu/yeast_GEM_multi_omics_analysis): genome-scale metabolic model of Saccharomyces cerevisiae S288C
File BY4741_Stressed_1784042160_C50_BY80.xml in the GitHub repository hongzhonglu/yeast_GEM_multi_omics_analysis.

The model has 2494 reactions, 2184 metabolites and 720 genes. Metabolites by compartment: cytoplasm 2184.

Subsystems (reactions, genes):
- Exchange reaction: 273, 0
- SLIME reaction: 188, 0
- Transport [c, e]: 186, 78
- Glycerophospholipid metabolism: 116, 25
- Inositol phosphate metabolism: 103, 13
- Transport [c, m]: 103, 19
- Sphingoglycolipid metabolism: 94, 6
- Glycerolipid metabolism: 84, 22
- Transport [erm, lp]: 78, 0
- Transport [c, erm]: 72, 3
- Purine metabolism: 57, 40
- Transport [ce, erm]: 52, 1
- Transport [c, n]: 49, 0
- Transport [er, g]: 40, 0
- Transport [erm, vm]: 40, 0
- Fatty acid degradation: 38, 4
- Transport [c, v]: 36, 12
- Transport [c, lp]: 34, 0
- Fatty acid ester pathway: 34, 26
- Pyrimidine metabolism: 32, 24
- Transport [erm, gm]: 32, 1
- Transport [c, ce]: 30, 5
- Transport [erm, mm]: 30, 0
- Biosynthesis of unsaturated fatty acids: 29, 5
- Transport [c, p]: 27, 2
- Transport [c, er]: 26, 2
- Arginine and proline metabolism: 25, 14
- Glycolysis / gluconeogenesis: 24, 41
- Terpenoid backbone biosynthesis: 22, 11
- tRNA metabolism: 21, 23
- Glycine, serine and threonine metabolism: 21, 18
- Steroid biosynthesis: 20, 16
- Cysteine and methionine metabolism: 19, 21
- Valine, leucine and isoleucine metabolism: 19, 10
- Phenylalanine, tyrosine and tryptophan biosynthesis: 19, 13
- Complex alcohol metabolism: 19, 15
- Citrate cycle (TCA cycle): 16, 21
- Pyruvate metabolism: 14, 20
- Transport [c, g]: 14, 2
- Transport [c, mm]: 14, 0
- Pentose phosphate pathway: 13, 19
- Transport [c, vm]: 13, 0
- Dipeptidases: 12, 3
- Histidine metabolism: 11, 8
- Alanine, aspartate and glutamate metabolism: 11, 12
- Riboflavin metabolism: 11, 9
- Folate biosynthesis: 11, 7
- Sulfur metabolism: 11, 9
- Tryptophan metabolism: 11, 11
- Oxidative phosphorylation: 11, 54
- Porphyrin and chlorophyll metabolism: 10, 12
- Thiamine metabolism: 10, 6
- Starch and sucrose metabolism: 9, 21
- Pantothenate and coa biosynthesis: 9, 10
- Tyrosine metabolism: 9, 7
- Nicotinate and nicotinamide metabolism: 9, 13
- Growth: 9, 0
- Sphingolipid metabolism: 8, 5
- Glutathione metabolism: 8, 15
- Transport [erm, n]: 8, 0
- Transport [vm, gm]: 8, 0
- Transport [vm, ce]: 8, 0
- Lysine metabolism: 7, 10
- One carbon pool by folate: 7, 5
- Arginine biosynthesis: 7, 6
- N-glycan biosynthesis: 7, 17
- Fructose and mannose metabolism: 7, 7
- Nitrogen metabolism: 7, 3
- Butanoate metabolism: 6, 5
- Fatty acid biosynthesis: 6, 6
- Phenylalanine metabolism: 6, 10
- Alternate carbon metabolism: 6, 2
- Transport [c, gm]: 6, 0
- Pentose and glucuronate interconversions: 5, 1
- Glyoxylate and dicarboxylate metabolism: 5, 1
- Amino sugar and nucleotide sugar metabolism: 5, 6
- Galactose metabolism: 5, 2
- Transport [m, mm]: 5, 3
- Transport [p, m]: 5, 0
- Ubiquinone and other terpenoid-quinone biosynthesis: 4, 2
- Beta-alanine metabolism: 4, 3
- Transport [erm, er]: 4, 0
- C5-branched dibasic acid metabolism: 2, 0
- Superoxide metabolism: 2, 2
- Taurine and hypotaurine metabolism: 2, 0
- Biotin metabolism: 1, 0
- Glycosylphosphatidylinositol (gpi)-anchor biosynthesis: 1, 2
- Propanoate metabolism: 1, 0
- Vitamin b6 metabolism: 1, 0

Biomass reaction biomass pseudoreaction: 55.3 ATP + 55.3 H2O + lipid + protein + carbohydrate + RNA + DNA + cofactor + ion => 55.3 ADP + biomass + 55.3 H+ + 55.3 phosphate